AGORA2 Aeromonas hydrophila 116: Valine, leucine, and isoleucine metabolism
Organism: Aeromonas hydrophila 116
41 reactions and 37 genes.

reaction | equation | compartment | EC | gene rule | PMID
2MEBCOADH: (S)-2-methylbutanoyl-CoA:enzyme N6-(dihydrolipoyl)lysine S-(2-methylbutanoyl)transferase | 2-methylbutanoyl-CoA(4-) + dihydrolipoamide <=> S-(2-Methylbutanoyl)-dihydrolipoamide + CoA | cytosol | 2.3.1.168 | F877_RS0113215 | -
3MEBCOADH: 3-methylbutanoyl-CoA:enzyme N6-(dihydrolipoyl)lysine | dihydrolipoamide + Isovaleryl-CoA <=> S-(2-Methylbutanoyl)-dihydrolipoamide + CoA | cytosol | 2.3.1.168 | F877_RS0113215 | -
LPAMMBT2 | 2-Methyl-1-hydroxybutyl-TPP + lipoamide <=> S-(2-Methylbutanoyl)-dihydrolipoamide + Thiamine diphosphate | cytosol | 1.2.4.4 | F877_RS0113220 and (F877_RS0113225 or F877_RS0113220) | -
3MOBDC2: Branched-chain alpha-keto acid dehydrogenase, E1 component, beta subunit (EC 1.2.4.4) | 3-methyl-2-oxobutanoate + H+ + Thiamine diphosphate => 2-Methyl-1-hydroxypropyl-TPP + CO2 | cytosol | 1.2.4.4 | F877_RS0113220 and (F877_RS0113220 or F877_RS0113225) | -
LPAMMPT | 2-Methyl-1-hydroxypropyl-TPP + lipoamide <=> S-(2-Methylpropanoyl)-dihydrolipoamide + Thiamine diphosphate | cytosol | 1.2.4.4 | (F877_RS0113225 or F877_RS0113220) and F877_RS0113220 | -
DHLCOALT: 2-methylpropanoyl-coa[c]:enzyme N6-(dihydrolipoyl)lysine | dihydrolipoamide + isobutyryl-CoA(4-) <=> S-(2-Methylpropanoyl)-dihydrolipoamide + CoA | cytosol | 2.3.1.168 | F877_RS0113215 | -
3MOPDC2: 3 methyl 2 oxopentanoate decarboxylase | 3-methyl-2-oxopentanoate + H+ + Thiamine diphosphate => 2-Methyl-1-hydroxybutyl-TPP + CO2 | cytosol | 1.2.4.4 | (F877_RS0113220 or F877_RS0113225) and F877_RS0113220 | -
4MOPDC2: 4-methyl-2-oxopentanoate decarboxylase | 4-methyl-2-oxopentanoate + H+ + Thiamine diphosphate => 3-Methyl-1-hydroxybutyl-TPP + CO2 | cytosol | 1.2.4.4 | (F877_RS0113225 or F877_RS0113220) and F877_RS0113220 | -
LPAMMBT | 3-Methyl-1-hydroxybutyl-TPP + lipoamide <=> S-(3-Methylbutanoyl)-dihydrolipoamide + Thiamine diphosphate | cytosol | 1.2.4.4 | (F877_RS0113220 or F877_RS0113225) and F877_RS0113220 | -
ACHBPL: (S)-2-Aceto-2-hydroxybutanoate pyruvate-lyase (carboxylating) | 2-Oxobutanoate + Hydroxy ethyl Thiamin diphosphate <=> (S)-2-Aceto-2-hydroxybutanoate + Thiamine diphosphate | cytosol | 2.2.1.6 | 1268075.3.1523_7.peg or 1268075.3.1524_6.peg or 1268075.3.1525_6.peg or 1268075.3.19_6.peg or 1268075.3.20_7.peg | -
2AHBUTI: (S)-2-Aceto-2-hydroxybutanoate isomerase | (S)-2-Aceto-2-hydroxybutanoate <=> (R)-3-Hydroxy-3-methyl-2-oxopentanoate | cytosol | 1.1.1.86, 5.4.99.3 | F877_RS0119955 | -
23DHMPO: (R)-2,3-Dihydroxy-3-methylpentanoate:NADP+ oxidoreductase | (R)-2,3-Dihydroxy-3-methylpentanoate + NADP+ <=> (R)-3-Hydroxy-3-methyl-2-oxopentanoate + H+ + NADPH | cytosol | 1.1.1.86 | F877_RS0119955 | -
KARA2: ketol-acid reductoisomerase (2-Acetolactate) | (S)-2-Aceto-2-hydroxybutanoate + H+ + NADPH <=> (R)-2,3-Dihydroxy-3-methylpentanoate + NADP+ | cytosol | 1.1.1.86 | 1268075.3.3920.peg | -
DHAD2: Dihydroxy-acid dehydratase (2,3-dihydroxy-3-methylpentanoate) | (R)-2,3-Dihydroxy-3-methylpentanoate => 3-methyl-2-oxopentanoate + H2O | cytosol | 4.2.1.9 | 1268075.3.1521.peg | -
ILETA: Isoleucine Transaminase | 2-Oxoglutarate + L-isoleucine <=> 3-methyl-2-oxopentanoate + L-glutamate | cytosol | 2.6.1.42 | 1268075.3.1522_18.peg | -
LEUTA: Leucine Transaminase | 2-Oxoglutarate + L-leucine <=> 4-methyl-2-oxopentanoate + L-glutamate | cytosol | 2.6.1.42, 2.6.1.6, 2.6.1.67 | 1268075.3.1522_18.peg | -
VALTA: Valine Transaminase | 2-Oxoglutarate + L-valine <=> 3-methyl-2-oxobutanoate + L-glutamate | cytosol | 2.6.1.42, 2.6.1.6 | 1268075.3.1522_18.peg | -
3MOBS: 3-methyl-2-oxobutanoate synthase | 3-Carboxy-3-hydroxy-4-methylpentanoate + CoA + H+ <=> 3-methyl-2-oxobutanoate + Acetyl-CoA + H2O | cytosol | 2.3.3.13, 4.1.3.12 | 1268075.3.14.peg or 1268075.3.4230.peg | -
VPAMTr: Valine-pyruvate aminotransferase, reversible | Pyruvate + L-valine <=> 3-methyl-2-oxobutanoate + L-alanine | cytosol | 2.6.1.66 | 1268075.3.4150.peg | -
ACLS_a: pyruvatethiamin diphosphate acetaldehydetransferase | H+ + Pyruvate + Thiamine diphosphate => CO2 + Hydroxy ethyl Thiamin diphosphate | cytosol | 2.2.1.6 | ((F877_RS0100110 or F877_RS0107715) and F877_RS0100105) or F877_RS0101980 or F877_RS0119360 | -
ACLS_b: 2-Acetolactate pyruvate-lyase (carboxylating) | (S)-2-Acetolactate + Thiamine diphosphate <=> Hydroxy ethyl Thiamin diphosphate + Pyruvate | cytosol | 2.2.1.6 | 1268075.3.1523_7.peg or 1268075.3.1524_6.peg or 1268075.3.1525_6.peg or 1268075.3.19_6.peg or 1268075.3.20_7.peg | -
LPAMS: Lipoamide synthase | S-Acetyldihydrolipoamide + Thiamine diphosphate => Hydroxy ethyl Thiamin diphosphate + lipoamide | cytosol | 1.2.4.1 | F877_RS0119360 | -
2MECOAOX: (S)-2-methylbutanoyl-coa[c]:acceptor 2,3-oxidoreductase | 2-methylbutanoyl-CoA(4-) + FAD <=> 2-methylcrotonoyl-CoA(4-) + FADH2 | cytosol | 1.3.8.1, 1.3.8.7, 1.3.99.12 | F877_RS0103740 | -
ACOAD20: (S)-2-methylbutanoyl-CoA:oxygen 2,3-oxidoreductase | 2 2-methylbutanoyl-CoA(4-) + O2 => 2 2-methylcrotonoyl-CoA(4-) + 2 H2O | cytosol | 1.3.8.1 | F877_RS0116360 or F877_RS0120505 | -
ACOAD8: 3-Methylbutanoyl-CoA:(acceptor) 2,3-oxidoreductase | FAD + Isovaleryl-CoA <=> 3-methylbut-2-enoyl-CoA(4-) + FADH2 | cytosol | 1.3.8.4 | F877_RS0103730 | -
MCCCr: Methylcrotonyl-CoA carboxylase | 3-methylbut-2-enoyl-CoA(4-) + ATP + Bicarbonate <=> trans-3-methylglutaconyl-CoA(5-) + ADP + H+ + phosphate | cytosol | 6.4.1.4 | F877_RS0103710 or (F877_RS0103725 and unknown gene) | -
MGCOAH: (S)-3-Hydroxy-3-methylglutaryl-CoA hydro-lyase | Hydroxymethylglutaryl-CoA <=> trans-3-methylglutaconyl-CoA(5-) + H2O | cytosol | 4.2.1.18 | F877_RS0103720 | -
DHAD1: dihydroxy-acid dehydratase (2,3-dihydroxy-3-methylbutanoate) | (R)-2,3-Dihydroxy-3-methylbutanoate => 3-methyl-2-oxobutanoate + H2O | cytosol | 4.2.1.9 | 1268075.3.1521.peg | -
HIBD: 3 hydroxyisobutyrate dehydrogenase | 3-hydroxy-2-methylpropanoate + NAD+ => 2-methyl-3-oxopropanoate + H+ + NADH | cytosol | 1.1.1.31 | F877_RS0103755 or (F877_RS0104260 or F877_RS0121230) | -
MMSAD1: methylmalonate-semialdehyde dehydrogenase | 2-methyl-3-oxopropanoate + CoA + NAD+ => CO2 + NADH + Propanoyl-CoA | cytosol | 1.2.1.27 | F877_RS0117415 or F877_RS0103735 | -
IBCOAMPO: 2-Methylpropanoyl-coa[c]:(acceptor) 2,3-oxidoreductase | FAD + isobutyryl-CoA(4-) <=> 2-Methylprop-2-enoyl-CoA + FADH2 | cytosol | 1.3.8.1, 1.3.8.7, 1.3.99.12 | F877_RS0103740 | -
IPMD2: (2R,3S)-3-methylmalate:NAD+ oxidoreductase | D-erythro-3-Methylmalate + NAD+ => 2-Oxobutanoate + CO2 + NADH | cytosol | - | 1268075.3.13.peg | -
IPMDr: 3-isopropylmalate dehydrogenase (EC 1.1.1.85) | 3-Carboxy-2-hydroxy-4-methylpentanoate + NAD+ <=> 3-Carboxy-4-methyl-2-oxopentanoate + H+ + NADH | cytosol | 1.1.1.85 | 1268075.3.13.peg | -
OMCDC: 2-Oxo-4-methyl-3-carboxypentanoate decarboxylation | 3-Carboxy-4-methyl-2-oxopentanoate + H+ => 4-methyl-2-oxopentanoate + CO2 | cytosol | 1.1.1.85 | - | -
IPPMIa: 3-isopropylmalate dehydratase | 3-Carboxy-2-hydroxy-4-methylpentanoate <=> 2-Isopropylmaleate + H2O | cytosol | 4.2.1.33 | 1268075.3.11_16.peg or 1268075.3.12_15.peg | -
IPPMIb: 2-isopropylmalate hydratase | 2-Isopropylmaleate + H2O <=> 3-Carboxy-3-hydroxy-4-methylpentanoate | cytosol | 4.2.1.33 | 1268075.3.11_16.peg or 1268075.3.12_15.peg | -
KARA1: ketol-acid reductoisomerase (2,3-dihydroxy-3-methylbutanoate) | (R)-2,3-Dihydroxy-3-methylbutanoate + NADP+ <=> (S)-2-Acetolactate + H+ + NADPH | cytosol | 1.1.1.86 | 1268075.3.3920.peg | -
ALACI: (S)-2-Acetolactate isomerase | (S)-2-Acetolactate <=> 2-Oxo-3-hydroxyisovalerate | cytosol | 5.4.99.3, 1.1.1.86 | 1268075.3.3920.peg | -
KARA3: ketol-acid reductoisomerase (2,3-dihydroxy-3-methylbutanoate) | (R)-2,3-Dihydroxy-3-methylbutanoate + NADP+ <=> 2-Oxo-3-hydroxyisovalerate + H+ + NADPH | cytosol | 1.1.1.86 | 1268075.3.3920.peg | -
MACCOAT: 2-Methylacetyl-CoA thiolase | 2-methylacetoacetyl-CoA(4-) + CoA => Acetyl-CoA + Propanoyl-CoA | cytosol | 2.3.1.16 | F877_RS0104255 or F877_RS0121225 | -
MMSAD3: methylmalonate-semialdehyde dehydrogenase (malonic semialdehyde) | CoA + 3-oxopropanoate + NAD+ => Acetyl-CoA + CO2 + NADH | cytosol | 1.2.1.27 | F877_RS0117415 or F877_RS0103735 | -